One subsystem of S90_minglc_871_04-11-2021 (andreas-wagner-uzh/community-assembly-2022), a genome-scale metabolic model of an organism or community that the file does not name: 4 reactions.
The model file names no subsystems; reactions are grouped by the subsystem or pathway that their identifiers have in BiGG, VMH, KEGG or MetaCyc, so a group may be only a fragment of its pathway.

reaction | equation | compartment | EC | gene rule | PMID
phenol,NADPH:oxygen oxidoreductase (2-hydroxylating) | NADPH + O2 + H+ + Quinol => H2O + NADP + Hydroxyquinol | cytosol | - | - | -
1,2,4-trihydroxybenzene:NAD oxidoreductase | NADH + H+ + Hydroxybenzoquinone => NAD + Hydroxyquinol | cytosol | - | - | -
2-Chloro-2,5-dihydro-5-oxofuran-2-acetate lyase (decyclizing) | 3-Chloro-cis,cis-muconate => 2-Chloro-5-oxo-2,5-dihydrofuran-2-acetate | cytosol | - | - | -
rxn06711 | 2-Chloro-5-oxo-2,5-dihydrofuran-2-acetate => Cl- + 4-Carboxymethylenebut-2-en-4-olide | cytosol | - | - | -

Subsystem: Chlorocyclohexane and chlorobenzene degradation